Reactions with no subsystem in Staphylococcus aureus subsp. aureus JH1
Subsystem of 359787.11 (emmamglass/PATHGENN), a genome-scale metabolic model of Staphylococcus aureus subsp. aureus JH1. It holds 100 reactions and 128 genes.
Identifiers like sau:SA2184 are KEGG genes, often of other species, which seem to stand in for this genome's matching genes.

1. Nitrite:(acceptor) oxidoreductase (rxn14173_c), EC 1.7.99.4
   Nitrite + 2 Cytochrome c3+ + H2O ⇌ 2 Cytochrome c2+ + Nitrate + 3 H+  (cytosol)
   Genes: sau:SA2184 or elp:P12B_c1661 or sau:SA2185 or sau:SA2182

2. glutathione-disulfide reductase (rxn34789_c), EC 1.8.1.7
   NADH + H+ + Oxidized glutathione ⇌ NAD + 2 GSH  (cytosol)
   Genes: llm:llmg_2331

3. N-Acetylmuramoyl-Ala amidohydrolase (rxn02875_c), EC 3.5.1.28
   N-Acetylmuramoyl-Ala + H2O ⇌ N-Acetyl-D-muramoate + L-Alanine  (cytosol)
   Genes: lbh:Lbuc_1998 or cdj:BFC22_03470 or sagq:EP23_01240 or bcx:BCA_2566 or sau:SA1458 or spet:CEP67_11120 or sah:SaurJH1_0376 or seqo:SE1039_10170 or tpz:Tph_c18470 or sah:SaurJH1_1101 or dfg:B0537_14065 or dpm:FNV33_04275 or thl:TEH_17920 or slg:SLGD_02235 or bcy:Bcer98_3449

4. Protein biosynthesis (protein_rxn)
   0.5 L-Alanine + 0.25 L-Arginine + 0.5 L-Asparagine + 0.5 L-Aspartate + 0.05 L-Cysteine + 0.25 L-Glutamine + 0.5 L-Glutamate + 0.5 Glycine + 0.05 L-Histidine + 0.5 L-Isoleucine + 0.5 L-Leucine + 0.5 L-Lysine + 0.25 L-Methionine + 0.5 L-Phenylalanine + 0.25 L-Proline + 0.5 L-Serine + 0.5 L-Threonine + 0.05 L-Tryptophan + 0.25 L-Tyrosine + 0.5 L-Valine + H2O + 20 ATP → Protein biosynthesis + 20 ADP + 20 Phosphate  (cytosol)

5. Biomass Reaction (biomass_GmPos)
   0.4 Protein biosynthesis + 0.15 RNA transcription + 0.05 DNA replication + 0.05 Lipid + 0.2 Cell Wall polymer + 0.2 Cofactor Pool + 20 H2O + 20 ATP → Biomass + 20 ADP + 20 Phosphate  (cytosol)

6. Acylphosphatase (rxn34191_c), EC 3.6.1.7
   1,3-Bisphospho-D-glycerate + H2O → 3-Phosphoglycerate + Phosphate + H+  (cytosol)
   Genes: sau:SA1236

7. menaquinol:O2 oxidoreductase (H+-transporting) (rxn16334_c), EC 1.10.3.12
   2 Menaquinol + O2 ⇌ 2 mql7 + 2 H2O  (cytosol)
   Genes: sau:SA0913 or sau:SA0911 or sau:SA0912 or sac:SACOL1067

8. dTDPglucose 4-epimerase (rxn32605_c), EC 5.1.3.2
   dTDPglucose ⇌ dTDP-galactose  (cytosol)
   Genes: nid:NPIRD3C_0021 or puv:PUV_23990 or sau:SA0123 or dtm:BJL86_2650 or baco:OXB_0094 or sau:SA0157

9. ATP:adenylylsulfate 3'-phosphotransferase (rxn03372_c), EC 2.7.1.25
   Adenylylselenate + ATP ⇌ 3'-Phosphoadenylylselenate + ADP + H+  (cytosol)
   Genes: aoz:HUE56_19560 or pcay:FRD00_13355 or pmob:HG718_01310 or gur:Gura_3828 or bju:BJ6T_83700

10. Fructokinase (rxn33497_c), EC 2.7.1.1, 2.7.1.4
   ATP + D-Fructose ⇌ ADP + H+ + D-fructose-6-phosphate  (cytosol)
   Genes: sau:SA1845

11. (S)-2-Acetolactate pyruvate-lyase (carboxylating) (rxn34626_c), EC 2.2.1.6
   2-Hydroxyethyl-ThPP + Pyruvate ⇌ (2S)-2-hydroxy-2-methyl-3-oxobutanoate + TPP  (cytosol)
   Genes: sau:SA1859 or sau:SA1860 or sau:SA2008

12. (S)-2-Aceto-2-hydroxybutanoate pyruvate-lyase (carboxylating) (rxn31792_c), EC 2.2.1.6
   2-Oxobutyrate + 2-Hydroxyethyl-ThPP ⇌ 2-Aceto-2-hydroxybutanoate + TPP  (cytosol)
   Genes: sau:SA1859 or sau:SA1860 or sau:SA2008

13. 2-Acetolactate pyruvate-lyase (carboxylating) (rxn33391_c), EC 2.2.1.6
   Pyruvate + 2-Hydroxyethyl-ThPP ⇌ TPP + ALCTT  (cytosol)
   Genes: sau:SA1859 or sau:SA1860 or sau:SA2008

14. NADH:(quinone-acceptor) oxidoreductase (rxn06429_c), EC 1.6.5.2
   Vitamin K + NADH + H+ ⇌ Reduced Vitamin K + NAD  (cytosol)
   Genes: bmyo:BG05_2706 or swa:A284_10550 or mii:BTJ40_11310 or pdh:B9T62_06150

15. 3'(2'),5'-BISPHOSPHATE-NUCLEOTIDASE-RXN (rxn32810_c), EC 3.1.3.7
   Adenosine 3-5-bisphosphate + H2O → Phosphate + AMP  (cytosol)
   Genes: dat:HRM2_10850 or aae:aq_1630 or kst:KSMBR1_2007 or sau:SA1526

16. CTP:tRNA cytidylyltransferase (rxn16221_c), EC 2.7.7.72
   CTP + tRNA with a 3' cytidine ⇌ tRNA with a 3' CC + PPi + H+  (cytosol)
   Genes: sau:SA1290 or dak:DaAHT2_2074 or taci:TDSAC_1224

17. ATP:tRNA adenylyltransferase (rxn16223_c), EC 2.7.7.72
   tRNA with a 3' CC + ATP ⇌ tRNA with a 3' CCA end + PPi + H+  (cytosol)
   Genes: sau:SA1290 or dak:DaAHT2_2074 or taci:TDSAC_1224

18. Glucose 6-Phosphate Dehydrogenase (G6P-A) (rxn35355_c), EC 1.1.1.49
   6-O-phosphonato-alpha-D-glucopyranose + NADP ⇌ NADPH + H+ + 6-phospho-D-glucono-1-5-lactone  (cytosol)
   Genes: sau:SA1336 or sah:SaurJH1_2809

19. 2-dehydro-L-idonate:NADP+ 5-oxidoreductase (rxn15833_c), EC 1.1.1.274
   2-Dehydro-D-galactonate + NADP ⇌ 2,5-diketo-D-gluconate + NADPH + H+  (cytosol)
   Genes: arm:ART_3754 or spri:SPRI_1275 or sav:SAV2200

20. Aconitate Hydratase, Glyoxysome (rxn35518_c), EC 4.2.1.3
   Citrate ⇌ Isocitrate  (cytosol)
   Genes: sau:SA1184

21. 2-Propyn-1-al:NAD+ oxidoreductase (rxn32956_c), EC 1.2.1.3
   2-Propyn-1-al + H2O + NAD ⇌ Propynoate + NADH + 2 H+  (cytosol)
   Genes: sau:SA1924 or sah:SaurJH1_2010 or sau:SA0162

22. tRNA-guanine:queuine tRNA-ribosyltransferase (rxn06485_c), EC 2.4.2.29
   Base Q + tRNA guanine ⇌ tRNA queuine + Guanine  (cytosol)
   Genes: psf:PSE_3210 or sau:SA1465

23. GDP-mannose:D-Glc-beta-(1->4)-Glc-alpha-1-diphospho-ditrans,octacis-undecaprenol 3-alpha-mannosyltransferase (rxn16581_c), EC 2.4.1.252
   D-Glc-beta-(1->4)-Glc-alpha-1-diphospho-ditrans,octacis-undecaprenol + GDP-mannose ⇌ D-Man-alpha-(1->3)-D-Glc-beta-(1->4)-D-Glc-alpha-1-diphospho-ditrans,octacis-undecaprenol + GDP  (cytosol)
   Genes: prd:F7984_04750 or fes:HER31_17020

24. Pled (rxn26310_c), EC 2.7.7.65
   2 GTP ⇌ cdiGMP + 2 PPi + 2 H+  (cytosol)
   Genes: apai:APAC_0499 or mhor:MSHOH_2111 or cad:Curi_c28900 or awa:AA650_14330 or emt:CPZ25_011810 or tjr:TherJR_1765 or rir:BN877_I1276 or hmr:Hipma_0333 or mev:Metev_1159 or wen:wHa_01880 or gtl:EP073_00665

25. Purine-Nucleoside:Phosphate Ribosyltransferase (rxn01684_c), EC 2.4.2.1
   Purine + Ribose 1-phosphate → Nebularine + Phosphate  (cytosol)
   Genes: sau:SA1940 or sau:SA0131

26. Monocarboxylic acid amide amidohydrolase (rxn06522_c), EC 3.5.1.4
   Monocarboxylic acid amide + H2O ⇌ NH3 + Carboxylic acid  (cytosol)
   Genes: lagg:B0E33_10030 or vei:Veis_0353

27. rxn03282 (rxn03282_c), EC 1.1.1.1
   5beta-Cholestane-3alpha,7alpha,26-triol + NAD ⇌ NADH + H+ + 3alpha,7alpha-Dihydroxy-5beta-cholestan-26-al  (cytosol)
   Genes: reh:H16_B1699 or bals:HWV54_06770

28. 3alpha,7alpha-Dihydroxy-5beta-cholestan-26-al:NAD+ oxidoreductase (rxn33557_c), EC 1.2.1.3
   3alpha,7alpha-Dihydroxy-5beta-cholestan-26-al + H2O + NAD ⇌ 3alpha,7alpha-Dihydroxy-5beta-cholestanate + NADH + 2 H+  (cytosol)
   Genes: sau:SA1924 or sah:SaurJH1_2010 or sau:SA0162

29. R05617_c (rxn31476_c)
   14 Farnesylfarnesylgeraniol + 37 1-4-Dihydroxy-2-naphthoate ⇌ 47 2dmmq7 + 27 CO2 + 14 PPi + 135 H+  (cytosol)
   Genes: sau:SA0894

30. 4-(phosphonooxy)threonine:NAD oxidoreductase (rxn11663_c), EC 1.1.1.262
   NAD + 4-(Phosphonooxy)-threonine → NADH + CO2 + 3-Amino-2-oxopropyl phosphate  (cytosol)
   Genes: rhj:HZY79_12550

31. 4,4'-Diapophytoene:Fad Oxidoreductase (rxn16536_c), EC 1.3.8.2
   (4E,6E,8E,10E,12E,14E,16E,18E,20E)-2,6,10,15,19,23-hexamethyltetracosa-2,4,6,8,10,12,14,16,18,20,22-undecaene + 4 FADH2 → 4 FAD + Dehydrosqualene  (cytosol)
   Genes: sau:SA2348

32. Dihydrolipoyllysine-Residue (2-Methylpropanoyl)Transferase, Isovaleryl-Coa Forming (rxn35539_c), EC 2.3.1.168
   S-(3-Methylbutanoyl)-dihydrolipoamide + CoA ⇌ Isovaleryl-CoA + Dihydrolipoamide  (cytosol)
   Genes: sau:SA1346

33. Dihydrolipoyllysine-Residue (2-Methylpropanoyl)Transferase, 2-Methylbutanoyl-Coa Forming (rxn35537_c), EC 2.3.1.168
   CoA + S-(2-Methylbutanoyl)-dihydrolipoamide ⇌ Dihydrolipoamide + 2-Methylbutyryl-CoA  (cytosol)
   Genes: sau:SA1346

34. Dihydrolipoamide Dehydrogenase (rxn38078_c), EC 1.8.1.4
   NAD + Dihydrolipoamide ⇌ NADH + H+ + Lipoamide  (cytosol)
   Genes: sau:SA0946 or sau:SA1349

35. 3-Methyl-2-Oxobutanoate:Lipoamide Oxidoreductase(Decarboxylating And Acceptor-2-Methylpropanoylating) (rxn30541_c), EC 1.2.4.4
   3-Methyl-2-oxobutanoate + Lipoamide + H+ → S-(2-Methylpropionyl)-dihydrolipoamide + CO2  (cytosol)
   Genes: sta:STHERM_c19760 or sau:SA1348 or sah:SaurJH1_1608

36. 2-oxoisovalerate dehydrogenase, putative / 3-methyl-2-oxobutanoate dehydrogenase, putative / branched-chain alpha-keto acid dehydrogenase E1 alpha subunit, putative (rxn31250_c), EC 1.2.4.4
   2-Oxo-3-methylvalerate + H+ + Lipoamide ⇌ S-(2-Methylbutanoyl)-dihydrolipoamide + CO2  (cytosol)
   Genes: sta:STHERM_c19760 or sau:SA1348 or sah:SaurJH1_1608

37. PYRUVATEDECARB-RXN (rxn38276_c), EC 1.2.4.1
   Pyruvate + H+ + Lipoamide → S-Acetyldihydrolipoamide + CO2  (cytosol)
   Genes: sau:SA0944 or sau:SA0943-1

38. N-acyl-L-homoserine-lactone lactonohydrolase (rxn14399_c), EC 3.1.1.81
   N-Acyl-L-homoserine lactone + H2O ⇌ N-Acyl-L-homoserine + H+  (cytosol)
   Genes: aprs:BI364_15345

39. [enzyme]-S-sulfanylcysteine:tRNA-uridine sulfurtransferase(ATP-hydrolysing) (rxn14132_c), EC 2.8.1.4
   tRNA uridine + C15812 + ATP ⇌ tRNA containing s2U + C15811 + PPi + AMP  (cytosol)
   Genes: fph:Fphi_1863 or sau:SA1449

40. Atp:L-Selenomethione S-Adenosyltransferase (rxn03264_c), EC 2.5.1.6
   H2O + ATP + Selenomethionine ⇌ Se-Adenosylselenomethionine + Phosphate + PPi + H+  (cytosol)
   Genes: sau:SA1608

41. Farnesyl-Diphosphate:Farnesyl-Diphosphate Farnesyltransferase (4,4'-Diapophytoene Forming) (rxn11684_c), EC 2.5.1.96
   2 Farnesyldiphosphate → 2 PPi + 2 H+ + Dehydrosqualene  (cytosol)
   Genes: sah:SaurJH1_2638

42. UDP-glucose:ditrans,octacis-undecaprenyl-phosphate glucose phosphotransferase (rxn16485_c), EC 2.7.8.31
   (2Z,6Z,10Z,14Z,18Z,22Z,26Z,30Z,34E,38E)-3,7,11,15,19,23,27,31,35,39,43-undecamethyltetratetraconta-2,6,10,14,18,22,26,30,34,38,42-undecaen-1-yl phosphate + UDP-glucose ⇌ alpha-D-Glucopyranosyl-diphospho-ditrans,octacis-undecaprenol + UMP  (cytosol)
   Genes: pbor:BSF38_00473 or bfs:BF9343_2695

43. O3-Acetyl-L-serine acetate-lyase (adding hydrogen sulfide) (rxn33241_c), EC 2.5.1.47, 2.5.1.49
   H2S2O3 + O-Acetyl-L-serine + trdrd ⇌ Acetate + H+ + Sulfite + L-Cysteine + trdox  (cytosol)
   Genes: carc:NY10_1407 or sesp:BN6_39490 or sah:SaurJH1_0548

44. Hydrogen Sulfide Nadp Oxidoreductase (rxn31408_c)
   3 H2O + NADP + H2S ⇌ NADPH + 5 H+ + Sulfite  (cytosol)
   Genes: bmyc:DJ92_1849 or saut:SAI1T1_2019580

45. O-Succinylhomoserine (Thiol)-Lyase (rxn32907_c), EC 2.5.1.48
   L-Cysteine + O-Succinyl-L-homoserine → Cystathionine + Succinate + H+  (cytosol)
   Genes: sau:SA0347

46. Methanol Hydrogen Peroxide Oxidoreductase (rxn31397_c), EC 1.11.1.21, 1.11.1.6, 1.11.1.7
   Methanol + H2O2 → Formaldehyde + 2 H2O  (cytosol)
   Genes: sau:SA1170 or rsa:RSal33209_0845

47. acetyl-CoA:phosphinothricin N-acetyltransferase (rxn15875_c), EC 2.3.1.183
   L-2-Amino-4-(hydroxymethylphosphinyl)butanoate + Acetyl-CoA ⇌ N-Acetylphinothricin + CoA + H+  (cytosol)
   Genes: mmw:Mmwyl1_0493

48. Malate Oxidase (rxn20161_c), EC 1.1.3.3
   O2 + L-Malate → H2O2 + Oxaloacetate  (cytosol)
   Genes: sau:SA2400 or sau:SA2155

49. Protein N6 Octanoyl Lysine Sulfur Sulfurtransferase (rxn31528_c)
   2 S + Protein N6-(octanoyl)lysine + S-Adenosyl-L-methionine ⇌ 5'-Deoxyadenosine + L-Methionine + H+ + Protein N6-(lipoyl)lysine  (cytosol)
   Genes: sau:SA0785

50. ATP:N-acetyl-D-glucosamine 1-phosphotransferase (rxn15882_c), EC 2.7.1.162
   ATP + N-Acetyl-beta-D-glucosamine ⇌ 2-acetamido-2-deoxy-1-O-phosphonato-alpha-D-glucopyranose + ADP + H+  (cytosol)
   Genes: metg:HT051_00430 or pmz:HMPREF0659_A5818

51. Cyanoglycoside glucohydrolase (rxn32425_c), EC 3.2.1.21
   Cyanoglycoside + H2O ⇌ Cyanohydrin + D-Glucose  (cytosol)
   Genes: mfol:DXT68_14260

52. UDP-N-acetyl-D-glucosamine:protein-O-beta-N-acetyl-D-glucosaminyl transferase (rxn16520_c), EC 2.4.1.255
   [Protein]-L-serine + UDP-N-acetylglucosamine ⇌ [Protein]-3-O-(N-acetyl-D-glucosaminyl)-L-serine + UDP  (cytosol)
   Genes: cyc:PCC7424_2942 or dfs:HGD76_03640

53. 2-oxoglutarate synthase (rxn31312_c), EC 1.2.7.3
   CO2 + H+ + Succinyl-CoA + Reducedferredoxin ⇌ CoA + 2-Oxoglutarate + Oxidizedferredoxin  (cytosol)
   Genes: sau:SA1132 or sau:SA1131

54. Histidinol dehydrogenase (rxn28381_c), EC 1.1.1.23
   H2O + 2 NAD + L-Histidinol ⇌ 2 NADH + 3 H+ + L-Histidine  (cytosol)
   Genes: sau:SA2470

55. (5-L-Glutamyl)-Peptide:Se-Methylselenocysteine 5-Glutamyltransferase (rxn06817_c), EC 2.3.2.2
   Se-Methylselenocysteine + (5-L-Glutamyl)-peptide ⇌ 5-L-Glutamyl-Se-methylselenocysteine + Peptide  (cytosol)
   Genes: sau:SA0202

56. gamma-glutamyltranspeptidase family protein (rxn31675_c), EC 2.3.2.2
   Leukotriene C4 + H2O ⇌ LTD4 + 2-Aminoglutaric acid  (cytosol)
   Genes: sau:SA0202

57. Gamma Glutamyl Beta Aminopropiononitrile Amidohydrolase (rxn31443_c)
   2-Aminoglutaric acid + H+ + L-3-Cyanoalanine → gamma-Glutamyl-3-aminopropiononitrile + H2O + CO2  (cytosol)
   Genes: sau:SA0202

58. 1.3.1.10-RXN (rxn37889_c), EC 1.3.1.104, 1.3.1.39
   Acyl-[acyl-carrier protein] + NADP ⇌ trans-2,3-Dehydroacyl-[acyl-carrier protein] + NADPH + H+  (cytosol)
   Genes: sau:SA0869

59. 4-Carboxy-4-hydroxy-2-oxoadipate hydro-lyase (rxn03272_c), EC 4.2.1.80
   4-Carboxy-4-hydroxy-2-oxoadipate ⇌ 4-Carboxy-2-oxo-3-hexenedioate + H2O  (cytosol)
   Genes: ebw:BWG_0239

60. Glycodeoxycholate amidohydrolase (rxn03094_c), EC 3.5.1.24
   Glycodeoxycholate + H2O ⇌ Deoxycholate + Glycine  (cytosol)
   Genes: cbb:CLD_2374

61. Taurodeoxycholate amidohydrolase (rxn03095_c), EC 3.5.1.24
   Taurodeoxycholate + H2O ⇌ Taurine + Deoxycholate  (cytosol)
   Genes: cbb:CLD_2374

62. 6-Phospho-Beta-D-Glucosyl-(1->4)-D-Glucose 6-Phosphoglucohydrolase (rxn15078_c), EC 3.2.1.86
   cellobiose 6-phoshate + H2O ⇌ beta-D-Glucose + beta-D-Glucose 6-phosphate  (cytosol)
   Genes: sau:SA0256

63. ubiquinol:O2 oxidoreductase (rxn16346_c), EC 1.10.3.10, 1.10.3.11
   O2 + 2 QH2 → 2 H2O + 2 Q  (cytosol)

64. RNA transcription (rna_rxn)
   0.5 CTP + 0.5 UTP + 2 ATP + 0.5 GTP + H2O → RNA transcription + 2 ADP + 2 Phosphate + PPi  (cytosol)

65. FA_Synth (rxn30666_c)
   H2O + 7 ATP + 14 NADPH + 8 Acetyl-CoA + 6 H+ → 14 NADP + 7 ADP + 7 Phosphate + 8 CoA + Palmitate  (cytosol)

66. Palmitate-[Acyl-Carrier-Protein] Ligase (rxn08016_c), EC 6.2.1.20
   ATP + Palmitate + ACP → PPi + AMP + 2 H+ + Palmitoyl-ACP  (cytosol)

67. Peptidoglycan synthesis (peptidoglycan_rxn)
   Undecaprenyl-diphospho-N-acetylmuramoyl-(N-acetylglucosamine)-L-alanyl-gamma-D-glutamyl-L-lysyl-D-alanyl-D-alanine + Undecaprenyl-diphospho-N-acetylmuramoyl--N-acetylglucosamine-L-ala-D-glu-meso-2-6-diaminopimeloyl-D-ala-D-ala + 4 ATP + H2O → generic peptidoglycan (mass) + Bactoprenyl diphosphate + 0.5 D-Alanine + 4 ADP + 4 Phosphate  (cytosol)

68. Gram positive cell wall biosynthesis (GmPos_cellwall)
   0.05 Teichoic acid + 1.5 generic peptidoglycan (mass) → Cell Wall polymer  (cytosol)

69. nitric oxide, NADPH2:oxygen oxidoreductase (rxn03991_c), EC 1.14.12.17
   NADPH + 2 O2 + 2 NO → NADP + H+ + 2 Nitrate  (cytosol)

70. mevalonate kinase (ctp) (rxn09616_c)
   CTP + Mevalonic acid → H+ + CDP + 5-phosphomevalonate  (cytosol)

71. myristoyl-glycerol-3-phosphate O-acyltransferase (rxn10203_c), EC 2.3.1.15
   Glycerol-3-phosphate + Myristoyl-CoA → 1-tetradecanoyl-sn-glycerol 3-phosphate + CoA  (cytosol)

72. myristoyl-1-acylglycerol-3-phosphate O-acyltransferase (rxn10212_c), EC 2.3.1.51
   H+ + Myristoyl-CoA + 1-tetradecanoyl-sn-glycerol 3-phosphate → CoA + 1,2-ditetradecanoyl-sn-glycerol 3-phosphate  (cytosol)

73. CDP-diacylglycerol synthetase (n-C14:0) (rxn08307_c), EC 2.7.7.41
   1,2-ditetradecanoyl-sn-glycerol 3-phosphate + CTP → CDP-1,2-ditetradecanoylglycerol + PPi + H+  (cytosol)

74. Phosphatidylglycerol synthase (n-C14:0) (rxn09109_c), EC 2.7.8.5
   Glycerol-3-phosphate + CDP-1,2-ditetradecanoylglycerol → CMP + Phosphatidylglycerophosphate ditetradecanoyl  (cytosol)

75. Lipid composition (lipid_rxn)
   0.005 Phosphatidylglycerophosphate ditetradecanoyl + 0.005 Phosphatidylglycerophosphate dihexadecanoyl + 0.005 Phosphatidylglycerol dioctadecanoyl + 0.005 Diglucosyl-1,2 dipalmitoylglycerol + 0.005 Diglucosyl-1,2 dimyristoylglycerol + 0.005 Monoglucosyl-1,2 dipalmitoylglycerol + 0.005 Monoglucosyl-1,2 dimyristoylglycerol → Lipid  (cytosol)

76. Phosphatidate phosphatase (n-C14:0) (rxn09063_c), EC 3.1.3.4
   H2O + 1,2-ditetradecanoyl-sn-glycerol 3-phosphate → Phosphate + H+ + 1,2-Diacyl-sn-glycerol ditetradecanoyl  (cytosol)

77. myristoyl-UDP-glucosyltransferase (monoglucosyl) (rxn10281_c)
   1,2-Diacyl-sn-glycerol ditetradecanoyl + UDP-glucose → UDP + Monoglucosyl-1,2 dimyristoylglycerol  (cytosol)

78. myristoyl-UDP-glucosyltransferase (diglucosyl) (rxn10272_c)
   Monoglucosyl-1,2 dimyristoylglycerol + UDP-glucose → Diglucosyl-1,2 dimyristoylglycerol + UDP  (cytosol)

79. Cofactor Pool (cofactor_rxn)
   0.005 Mn2+ + 0.005 Mg + 0.005 Na+ + 0.005 K+ + 0.005 BIOT + 0.005 PAN + 0.005 Pyridoxol + 0.005 Folate + 0.005 Nicotinamide + 0.005 ABEE + 0.005 Riboflavin + 0.005 Thiamin + 0.005 Co2+ + 0.005 Ca2+ + 0.005 Fe2+ + 0.005 Cl- + 0.005 Acetyl-CoA + 0.0005 CoA + 0.0005 FAD + 0.005 NAD + 0.005 NADH + 0.005 NADP + 0.005 NADPH + 0.005 ATP + 0.005 ADP + 0.5 Phosphate + 0.005 PPi + 0.005 GTP + 0.005 GDP → Cofactor Pool  (cytosol)

80. Glycerol-3-Phosphate: Acyl-Coa Acyltransferase (16:0) (rxn10202_c), EC 2.3.1.15
   H+ + Glycerol-3-phosphate + Palmitoyl-CoA → 1-hexadecanoyl-sn-glycerol 3-phosphate + CoA  (cytosol)

81. palmitoyl-1-acylglycerol-3-phosphate O-acyltransferase (rxn10211_c), EC 2.3.1.51
   Palmitoyl-CoA + 1-hexadecanoyl-sn-glycerol 3-phosphate → CoA + 1,2-dihexadecanoyl-sn-glycerol 3-phosphate  (cytosol)

82. Phosphatidate phosphatase (n-C16:0) (rxn09065_c), EC 3.1.3.4
   1,2-dihexadecanoyl-sn-glycerol 3-phosphate + H2O → 1,2-Diacyl-sn-glycerol dihexadecanoyl + Phosphate + H+  (cytosol)

83. palmitoyl-UDP-glucosyltransferase (monoglucosyl) (rxn10280_c)
   UDP-glucose + 1,2-Diacyl-sn-glycerol dihexadecanoyl → UDP + Monoglucosyl-1,2 dipalmitoylglycerol  (cytosol)

84. palmitoyl-UDP-glucosyltransferase (diglucosyl) (rxn10271_c)
   Monoglucosyl-1,2 dipalmitoylglycerol + UDP-glucose → Diglucosyl-1,2 dipalmitoylglycerol + UDP  (cytosol)

85. CDP-diacylglycerol synthetase (n-C16:0) (rxn08309_c), EC 2.7.7.41
   CTP + 1,2-dihexadecanoyl-sn-glycerol 3-phosphate → PPi + H+ + CDP-1,2-dihexadecanoylglycerol  (cytosol)

86. Phosphatidylglycerol synthase (n-C16:0) (rxn09111_c), EC 2.7.8.5
   CDP-1,2-dihexadecanoylglycerol + Glycerol-3-phosphate → Phosphatidylglycerophosphate dihexadecanoyl + CMP  (cytosol)

87. L-Aspartate:ammonia ligase (ADP-forming) (rxn00339_c), EC 6.3.1.4
   ATP + NH3 + L-Aspartate → L-Asparagine + ADP + Phosphate + H+  (cytosol)

88. 4-amino-2-methyl-5-phosphomethylpyrimidine synthetase (rxn08131_c)
   H2O + NAD + AIR → NADH + 2 Formate + 3 H+ + 4-Amino-5-phosphomethyl-2-methylpyrimidine  (cytosol)

89. DNA replication (dna_rxn)
   dATP + 0.5 dCTP + TTP + 0.5 dGTP + 4 ATP + H2O → DNA replication + 4 ADP + 4 Phosphate + PPi  (cytosol)

90. Teichoic acid biosynthesis (teichoicacid_rxn)
   N-Acetyl-beta-D-mannosaminyl-1,4-N-acetyl-D- glucosaminyldiphosphoundecaprenol + CDPglycerol → CMP + Teichoic acid  (cytosol)

91. biotin carboxylase (rxn34708_c), EC 6.3.4.14
   Holo-[carboxylase] + ATP + H2CO3 ⇌ Carboxybiotin-carboxyl-carrier protein + ADP + Phosphate + H+  (cytosol)
   Genes: sau:SA1434 or sau:SA1357

92. Acetyl-Coa Carboxylase (Biotin-Dependent) (rxn34705_c), EC 6.4.1.2
   Acetyl-CoA + Carboxybiotin-carboxyl-carrier protein ⇌ Malonyl-CoA + Holo-[carboxylase]  (cytosol)
   Genes: sau:SA1523 or sau:SA1522

93. fatty-acyl-CoA synthase (n-C18:0CoA) (rxn09427_c)
   2 NADPH + 3 H+ + Malonyl-CoA + Palmitoyl-CoA → H2O + 2 NADP + CoA + CO2 + strcoa  (cytosol)

94. stearoyl-1-acylglycerol-3-phosphate O-acyltransferase (rxn10213_c), EC 2.3.1.51
   H+ + strcoa + 1-octadecanoyl-sn-glycerol 3-phosphate → CoA + 1,2-dioctadecanoyl-sn-glycerol 3-phosphate  (cytosol)

95. CDP-diacylglycerol synthetase (n-C18:0) (rxn08311_c), EC 2.7.7.41
   1,2-dioctadecanoyl-sn-glycerol 3-phosphate + CTP → PPi + H+ + CDP-1,2-dioctadecanoylglycerol  (cytosol)

96. Phosphatidylglycerol synthase (n-C18:0) (rxn09113_c), EC 2.7.8.5
   CDP-1,2-dioctadecanoylglycerol + Glycerol-3-phosphate → Phosphatidylglycerophosphate dioctadecanoyl + CMP  (cytosol)

97. phosphatidylglycerol phosphate phosphatase (n-C18:0) (rxn09106_c), EC 3.1.3.27
   H2O + Phosphatidylglycerophosphate dioctadecanoyl → Phosphatidylglycerol dioctadecanoyl + Phosphate + H+  (cytosol)

98. Nitric Oxide,Nad(P)H:Oxygen Oxidoreductase (rxn20769_c), EC 1.14.12.17
   NADH-P-OR-NOP + 2 O2 + 2 NO → NAD(P)+ + H+ + 2 Nitrate  (cytosol)

99. 3-oxopropanoate:NAD(P)+ oxidoreductase (rxn20160_c), EC 1.2.1.15
   H2O + 3-Oxopropanoate + NAD(P)+ → 2 H+ + Malonate + NADH-P-OR-NOP  (cytosol)

100. acetyl-[acyl-carrier-protein]: malonateS-[acyl-carrier-protein]transferase (rxn14087_c), EC 2.3.1.187
   Malonate + H+ + Acetyl-ACP → Acetate + Malonyl-acyl-carrierprotein-  (cytosol)